Cardiolipin Biosynthesis CL(i-12:0/i-13:0/a-25:0/a-17:0)[rac] (SMP0495791)

Organism: Mus musculus
Category: Metabolite Pathway / Metabolic

Summary
Cardiolipin (CL) is an important component of the inner mitochondrial membrane where it constitutes about 20% of the total lipid composition. It is essential for the optimal function of numerous enzymes that are involved in mitochondrial energy metabolism (Wikipedia). Cardiolipin biosynthesis occurs mainly in the mitochondria, but there also exists an alternative synthesis route for CDP-diacylglycerol that takes place in the endoplasmic reticulum. This second route may supplement this pathway. All membrane-localized enzymes are coloured dark green in the image. First, dihydroxyacetone phosphate (or glycerone phosphate) from glycolysis is used by the cytosolic enzyme glycerol-3-phosphate dehydrogenase [NAD(+)] to synthesize sn-glycerol 3-phosphate. Second, the mitochondrial outer membrane enzyme glycerol-3-phosphate acyltransferase esterifies an acyl-group to the sn-1 position of sn-glycerol 3-phosphate to form 1-acyl-sn-glycerol 3-phosphate (lysophosphatidic acid or LPA). Third, the enzyme 1-acyl-sn-glycerol-3-phosphate acyltransferase converts LPA into phosphatidic acid (PA or 1,2-diacyl-sn-glycerol 3-phosphate) by esterifying an acyl-group to the sn-2 position of the glycerol backbone. PA is then transferred to the inner mitochondrial membrane to continue cardiolipin synthesis. Fourth, magnesium-dependent phosphatidate cytidylyltransferase catalyzes the conversion of PA into CDP-diacylglycerol. Fifth, CDP-diacylglycerol--glycerol-3-phosphate 3-phosphatidyltransferase synthesizes phosphatidylglycerophosphate (PGP). Sixth, phosphatidylglycerophosphatase and protein-tyrosine phosphatase dephosphorylates PGP to form phosphatidylglycerol (PG). Last, cardiolipin synthase catalyzes the synthesis of cardiolipin by transferring a phosphatidyl group from a second CDP-diacylglycerol to PG. It requires a divalent metal cation cofactor.

Reactions among these elements
1. Dihydroxyacetone phosphate + NADH => Glycerol 3-phosphate + NAD; enzyme: Glycerol-3-phosphate dehydrogenase [NAD(+)], cytoplasmic (Gpd1)
2. Isododecanoyl-CoA + Glycerol 3-phosphate => Coenzyme A + LysoPA(i-12:0/0:0); enzyme: Glycerol-3-phosphate acyltransferase
3. LysoPA(i-12:0/0:0) + Isotridecanoyl-CoA => PA(i-12:0/i-13:0) + Coenzyme A; enzyme: 1-Acyl-sn-glycerol-3-phosphate acyltransferase epsilon
4. Cytidine triphosphate + PA(i-12:0/i-13:0) => Pyrophosphate + CDP-DG(i-12:0/i-13:0); enzyme: Phosphatidate cytidylyltransferase 2
5. CDP-DG(i-12:0/i-13:0) + Glycerol 3-phosphate => PGP(i-12:0/i-13:0) + Cytidine monophosphate; enzyme: CDP-diacylglycerol--glycerol-3-phosphate 3-phosphatidyltransferase, mitochondrial

Proteins
Glycerol-3-phosphate dehydrogenase [NAD(+)], cytoplasmic (Gpd1, P13707); Glycerol-3-phosphate dehydrogenase [NAD(+)], cytoplasmic (Gpd1, Q5DTS5); 1-Acyl-sn-glycerol-3-phosphate acyltransferase epsilon (Agpat5, Q9D1E8); 1-acyl-sn-glycerol-3-phosphate acyltransferase epsilon (Agpat5, Q8CGN6); Phosphatidate cytidylyltransferase 2 (Cds2, Q99L43); Phosphatidate cytidylyltransferase 2 (Cds2, Q6NSU1); CDP-diacylglycerol--glycerol-3-phosphate 3-phosphatidyltransferase, mitochondrial (Pgs1, Q8BHF7); CDP-diacylglycerol--glycerol-3-phosphate 3-phosphatidyltransferase, mitochondrial (Pgs1, Q8R4R7); Phosphatidylglycerophosphatase and protein-tyrosine phosphatase 1 (Ptpmt1, Q66GT5); Phosphatidylglycerophosphatase and protein-tyrosine phosphatase 1 (Ptpmt1, Q9D622); Glycerol-3-phosphate acyltransferase; Cardiolipin synthase

Genes in the diagram
Gpam, Crls1

Metabolites
CDP-DG(a-25:0/a-17:0); CDP-DG(i-12:0/i-13:0); Coenzyme A; Cytidine monophosphate; Cytidine triphosphate; Dihydroxyacetone phosphate; Glycerol 3-phosphate; Hydrogen Ion; Isododecanoyl-CoA; Isotridecanoyl-CoA; LysoPA(i-12:0/0:0); NAD; NADH; PA(i-12:0/i-13:0); PG(16:0/16:0); PGP(i-12:0/i-13:0); Phosphate; Pyrophosphate; Water

References
PMID 3027100, PMID 3755721, PMID 3015943, PMID 1721057, PMID 16682971, PMID 16141072